One subsystem of blankName (saracardoso/Metabolic_Models), a genome-scale metabolic model of Homo sapiens: 118 reactions and 159 genes.

reaction | equation | compartment | EC | gene rule | PMID
MAR03965 | dUDP + H2O -> dUMP + H+ + Pi | cytosol | 3.6.1.23 | DUT | -
MAR03968 | ADP + dUDP <-> ATP + dUMP | cytosol | 2.7.4.9 | DTYMK | -
MAR03966 | ATP + H2O -> AMP + H+ + PPi | mitochondria | 3.6.1.19 | ITPA | -
MAR03967 | CDP + GDP <-> CMP + GTP | cytosol | 2.7.4.14 | CMPK1 | -
MAR03999 | ADP + H2O -> AMP + H+ + Pi | extracellular | 3.6.1.5 | ENTPD1 or ENTPD3 or ENTPD8 | 11278936 Closed in the default model.
MAR04024 | ADP + CDP <-> ATP + CMP | cytosol | 2.7.4.14, 2.7.4.25 | CMPK1 | 10462544, 11912132, 132087, 7581800, 8867780
MAR04026 | ADP + CDP <-> ATP + CMP | mitochondria | 2.7.4.14 | CMPK2 | 10462544, 11912132, 132087, 7581800, 8867780
MAR04054 | ATP + thymidine -> ADP + dTMP + H+ | cytosol | 2.7.1.21 | TK1 | 1063125, 14519855, 3457791
MAR04061 | H2O + UTP -> H+ + Pi + UDP | extracellular | 3.6.1.39, 3.6.1.5 | ENTPD1 or ENTPD3 or ENTPD8 | 15652174, 16752921, 17095758
MAR04083 | adenosine + ATP -> ADP + AMP + H+ | mitochondria | - | ADK or DCK | -
MAR04136 | GTP + H2O -> GDP + H+ + Pi | extracellular | 3.6.5.1, 3.6.5.2, 3.6.5.3, 3.6.5.4, 3.6.5.5, 3.6.5.6 | ENTPD2 or DNM2 or DNM1L or EEF1A2 or DNM1 or ENTPD1 or EFL1 or EEF1A1 or GFM2 or EEF2 or ENTPD3 or GFM1 or CANT1 or TUFM or ENTPD5 or ENTPD8 or ENTPD4 or ENTPD6 or DNM3 | 15652174, 16752921, 17095758
MAR04180 | ATP + cytidine -> ADP + CMP + H+ | cytosol | 2.7.1.48 | UCK1 or UCK2 or UCKL1 | 132087, 64250
MAR04185 | ATP + H+ + sulfate -> adenylyl sulfate + PPi | cytosol | 2.7.7.4 | PAPSS1 or PAPSS2 | 10679223
MAR04186 | adenylyl sulfate + ATP -> ADP + H+ + PAPS | cytosol | 2.7.1.25 | PAPSS1 or PAPSS2 | 10679223, 11931637
MAR04342 | H2O + IDP -> H+ + IMP + Pi | extracellular | 3.6.1.5, 3.6.1.6 | ENTPD2 or ENTPD1 or ENTPD3 or CANT1 or ENTPD5 or ENTPD8 or ENTPD4 or ENTPD6 | 15652174, 16752921, 17095758 Closed in the default model.
MAR04344 | 5,6-Dihydrouracil + NAD+ <-> H+ + NADH + uracil | cytosol | 1.3.1.1 | - | 1260500
MAR04680 | 2-deoxy-D-ribose-1-phosphate + uracil <-> deoxyuridine + Pi | cytosol | 2.4.2.3 | UPP2 or UPP1 | 14038100, 14156740, 6198074, 7838140
MAR04641 | ATP + deoxyuridine -> ADP + dUMP + H+ | cytosol | 2.7.1.21 | TK1 | 1063125, 16630572, 3457791
MAR04483 | ATP + thymidine -> ADP + dTMP + H+ | mitochondria | 2.7.1.21 | TK2 | 1063125, 14519855, 3457791
MAR04516 | dCDP + H2O -> dCMP + H+ + Pi | cytosol | 3.6.1.12 | DCTPP1 | 6121703
MAR04507 | dCMP + H2O -> dUMP + NH3 | cytosol | 3.5.4.12 | DCTD | 8448179
MAR08450 | dCDP + dGDP <-> dCMP + dGTP | cytosol | 2.7.4.14 | CMPK1 | -
MAR08452 | 2 dCDP <-> dCMP + dCTP | cytosol | 2.7.4.14 | CMPK1 | -
MAR08454 | dADP + dCDP <-> dATP + dCMP | cytosol | 2.7.4.14 | CMPK1 | -
MAR07160 | 0.3 dATP + 0.2 dCTP + 0.2 dGTP + 0.3 dTTP -> DNA + PPi | cytosol | 2.7.7.7 | (POLE4 and POLE3) or (POLD1 and POLD3 and POLD2 and POLD4) or (POLA2 and POLA1) or (POLA2 and POLD1 and POLD3 and POLE2 and POLA1 and POLD2 and POLE4 and POLE3 and POLD4 and POLE) or REV3L or POLQ or POLB or POLI or RFC5 or TENT4A or POLK or POLM or POLN or MYBBP1A or POLG or POLL or POLH or POLG2 | -
MAR07163 | DNA + H2O -> 0.3 dAMP + 0.2 dCMP + 0.2 dGMP + 0.3 dTMP + H+ | cytosol | 3.1.11.2 | (RAD1 and RAD9A) or ATRIP or TREX2 or TREX1 | -
MAR07802 | 2 dADP <-> dAMP + dATP | cytosol | 2.7.4.3 | AK5 | -
MAR07869 | dADP + UDP <-> dATP + UMP | cytosol | 2.7.4.14 | CMPK1 | -
MAR08469 | CDP + dADP <-> CMP + dATP | cytosol | 2.7.4.14 | CMPK1 | -
MAR07863 | CDP + UDP <-> CTP + UMP | cytosol | 2.7.4.14 | CMPK1 | -
MAR07161 | 0.18 ATP + 0.3 CTP + 0.34 GTP + 0.18 UTP -> PPi + RNA | cytosol | 2.7.7.6, 2.7.7.19, 2.7.7.52 | (POLR3G or POLR3GL) and (PAPOLA or PAPOLG or TENT2 or PAPOLB) and (TUT7 or TUT4 or TUT1) and POLR2J and POLR3B and POLR2B and POLR3E and POLR1H and POLR1A and POLR2E and POLRMT and POLR2F and POLR3H and POLR2C and POLR2I and MTPAP and POLR1B and POLR3F and POLR1E and POLR2D and POLR2K and POLR3A and POLR3K and POLR2H and POLR2G and POLR3D and POLR1C and POLR2L and POLR2A and POLR3C and POLR1D | -
MAR07164 | H2O + RNA -> 0.18 AMP + 0.3 CMP + 0.34 GMP + H+ + 0.18 UMP | cytosol | 3.1.11.2 | (RAD1 and RAD9A) or ATRIP or TREX2 or TREX1 | -
MAR07865 | 2 UDP <-> UMP + UTP | cytosol | 2.7.4.14 | CMPK1 | -
MAR07867 | GDP + UDP <-> GTP + UMP | cytosol | 2.7.4.14 | CMPK1 | -
MAR07871 | dCDP + UDP <-> dCTP + UMP | cytosol | 2.7.4.14 | CMPK1 | -
MAR08471 | CDP + dCDP <-> CMP + dCTP | cytosol | 2.7.4.14 | CMPK1 | -
MAR07873 | dGDP + UDP <-> dGTP + UMP | cytosol | 2.7.4.14 | CMPK1 | -
MAR08448 | CDP + dGDP <-> CMP + dGTP | cytosol | 2.7.4.14 | CMPK1 | -
MAR08456 | dCDP + UDP <-> dCMP + UTP | cytosol | 2.7.4.14 | CMPK1 | -
MAR08463 | CDP + dCDP <-> CTP + dCMP | cytosol | 2.7.4.14 | CMPK1 | -
MAR08465 | 2 CDP <-> CMP + CTP | cytosol | 2.7.4.14 | CMPK1 | -
MAR08467 | CDP + UDP <-> CMP + UTP | cytosol | 2.7.4.14 | CMPK1 | -
MAR04601 | ATP + deoxyguanosine -> ADP + dGMP + H+ | mitochondria | 2.7.1.113 | DGUOK | 15748706
MAR08481 | dADP + dGDP <-> dATP + dGMP | mitochondria | - | - | -
MAR04633 | ATP + deoxyadenosine -> ADP + dAMP + H+ | cytosol | 2.7.1.76 | ADA | 11812127, 202960
MAR04806 | 10-formyl-THF + GAR -> H+ + N-formyl-GAR + THF | cytosol | 2.1.2.2 | GART | 11381136, 4084560, 9265631
MAR05394 | guanosine + H2O -> NH3 + xanthosine | cytosol | 3.5.4.15 | - | 10348987, 14725335 Closed in the default model.
MAR07162 | 0.18 ADP + 0.3 CDP + 0.34 GDP + 0.18 UDP -> Pi + RNA | cytosol | 2.7.7.8 | (POLR3G or POLR3GL) and (PAPOLA or PAPOLG or TENT2 or PAPOLB) and (TUT7 or TUT4 or TUT1) and POLR2J and POLR3B and POLR2B and POLR3E and POLR1H and POLR1A and POLR2E and POLRMT and POLR2F and POLR3H and POLR2C and POLR2I and MTPAP and POLR1B and POLR3F and POLR1E and POLR2D and POLR2K and POLR3A and POLR3K and POLR2H and POLR2G and POLR3D and POLR1C and POLR2L and POLR2A and POLR3C and POLR1D | -
MAR07713 | AMP + H2O -> adenosine + Pi | lysosome | 3.1.3.5 | NT5C2 or NT5C1A or NT5C3A or NT5C or NT5E or NT5C3B or NT5C1B or NT5M or NT5C1B-RDH14 | -
MAR07716 | H2O + UMP -> Pi + uridine | lysosome | 3.1.3.5 | NT5C2 or NT5C1A or NT5C3A or NT5C or NT5E or NT5C3B or NT5C1B or NT5M or NT5C1B-RDH14 | -
MAR07721 | CMP + H2O -> cytidine + Pi | lysosome | 3.1.3.5 | NT5C2 or NT5C1A or NT5C3A or NT5C or NT5E or NT5C3B or NT5C1B or NT5M or NT5C1B-RDH14 | -
MAR07725 | dTMP + H2O -> Pi + thymidine | lysosome | 3.1.3.- | NT5C2 or NT5C1A or NT5C3A or NT5C or NT5E or NT5C3B or NT5C1B or NT5M or NT5C1B-RDH14 | -
MAR07728 | GMP + H2O -> guanosine + Pi | lysosome | 3.1.3.5 | NT5C2 or NT5C1A or NT5C3A or NT5C or NT5E or NT5C3B or NT5C1B or NT5M or NT5C1B-RDH14 | -
MAR07800 | ADP + GDP <-> AMP + GTP | cytosol | 2.7.4.3 | AK5 | -
MAR07801 | ADP + GDP <-> AMP + GTP | mitochondria | 2.7.4.10 | AK3 | -
MAR07866 | 2 UDP <-> UMP + UTP | nucleus | 2.7.4.14 | CMPK1 | -
MAR07864 | CDP + UDP <-> CTP + UMP | nucleus | 2.7.4.14 | CMPK1 | -
MAR07885 | ADP + CTP -> ATP + CDP | nucleus | 2.7.4.6 | NME1-NME2 or NME1 or NME2 | - Closed in the default model.
MAR08449 | CDP + dGDP <-> CMP + dGTP | nucleus | 2.7.4.14 | CMPK1 | -
MAR07874 | dGDP + UDP <-> dGTP + UMP | nucleus | 2.7.4.14 | CMPK1 | -
MAR07888 | ADP + dGTP -> ATP + dGDP | nucleus | 2.7.4.6 | NME1-NME2 or NME1 or NME2 | - Closed in the default model.
MAR08451 | dCDP + dGDP <-> dCMP + dGTP | nucleus | 2.7.4.14 | CMPK1 | -
MAR08453 | 2 dCDP <-> dCMP + dCTP | nucleus | 2.7.4.14 | CMPK1 | -
MAR08455 | dADP + dCDP <-> dATP + dCMP | nucleus | 2.7.4.14 | CMPK1 | -
MAR07870 | dADP + UDP <-> dATP + UMP | nucleus | 2.7.4.14 | CMPK1 | -
MAR07892 | ADP + dATP -> ATP + dADP | nucleus | 2.7.4.6 | NME1-NME2 or NME1 or NME2 | - Closed in the default model.
MAR08470 | CDP + dADP <-> CMP + dATP | nucleus | 2.7.4.14 | CMPK1 | -
MAR07868 | GDP + UDP <-> GTP + UMP | nucleus | 2.7.4.14 | CMPK1 | -
MAR07872 | dCDP + UDP <-> dCTP + UMP | nucleus | 2.7.4.14 | CMPK1 | -
MAR07891 | ADP + dCTP -> ATP + dCDP | nucleus | 2.7.4.6 | NME1-NME2 or NME1 or NME2 | - Closed in the default model.
MAR08457 | dCDP + UDP <-> dCMP + UTP | nucleus | 2.7.4.14 | CMPK1 | -
MAR08459 | ADP + dCDP <-> ATP + dCMP | nucleus | 2.7.4.14 | CMPK1 | -
MAR08460 | CDP + dCDP <-> CTP + dCMP | nucleus | 2.7.4.14 | CMPK1 | -
MAR08466 | 2 CDP <-> CMP + CTP | nucleus | 2.7.4.14 | CMPK1 | -
MAR08462 | dCDP + GDP <-> dCMP + GTP | nucleus | 2.7.4.14 | CMPK1 | -
MAR08478 | ADP + dCMP + H+ <-> ATP + deoxycytidine | nucleus | 2.7.1.74 | DCK | -
MAR08479 | dCMP + H+ + UDP <-> deoxycytidine + UTP | nucleus | 2.7.1.74 | DCK | -
MAR08480 | deoxycytidine + H2O -> deoxyuridine + NH3 | nucleus | 3.5.4.5 | AICDA | - Closed in the default model.
MAR07884 | ADP + UTP -> ATP + UDP | nucleus | 2.7.4.6 | NME1-NME2 or NME1 or NME2 | - Closed in the default model.
MAR08468 | CDP + UDP <-> CMP + UTP | nucleus | 2.7.4.14 | CMPK1 | -
MAR08472 | CDP + dCDP <-> CMP + dCTP | nucleus | 2.7.4.14 | CMPK1 | -
MAR07876 | ADP + UDP <-> ATP + UMP | nucleus | 2.7.4.14 | CMPK1 | -
MAR08458 | ADP + CDP <-> ATP + CMP | nucleus | 2.7.4.14 | CMPK1 | -
MAR08464 | CDP + GDP <-> CMP + GTP | nucleus | 2.7.4.14 | CMPK1 | -
MAR07875 | ADP + UDP <-> ATP + UMP | mitochondria | 2.7.4.14 | CMPK2 | -
MAR07717 | H2O + UMP -> Pi + uridine | mitochondria | - | NT5C2 or NT5C1A or NT5C3A or NT5C or NT5E or NT5C3B or NT5C1B or NT5M or NT5C1B-RDH14 | -
MAR07878 | ADP + dITP -> ATP + dIDP | cytosol | 2.7.4.6 | NME1-NME2 or NME3 or NME4 or NME5 or NME7 or NME6 or NME1 or NME2 | - Closed in the default model.
MAR07879 | dITP + H2O -> dIMP + H+ + PPi | cytosol | 3.6.1.19 | ITPA | -
MAR07880 | dIMP + H2O -> deoxyinosine + Pi | cytosol | 3.1.3.- | NT5C | -
MAR07881 | ADP + dITP -> ATP + dIDP | nucleus | 2.7.4.6 | NME1-NME2 or NME1 or NME2 | - Closed in the default model.
MAR07882 | ADP + GTP -> ATP + GDP | nucleus | 2.7.4.6 | NME1-NME2 or NME1 or NME2 | - Closed in the default model.
MAR07883 | ADP + UTP <-> ATP + UDP | mitochondria | 2.7.4.6 | NME1-NME2 or NME3 or NME4 or NME5 or NME7 or AK9 or NME6 or NME1 or NME2 | -
MAR07886 | ADP + dTTP <-> ATP + dTDP | mitochondria | 2.7.4.6 | NME1-NME2 or NME3 or NME4 or NME5 or NME7 or AK9 or NME6 or NME1 or NME2 | -
MAR07887 | ADP + dTTP -> ATP + dTDP | nucleus | 2.7.4.6 | NME1-NME2 or NME1 or NME2 | - Closed in the default model.
MAR07889 | ADP + dUTP -> ATP + dUDP | nucleus | 2.7.4.6 | NME1-NME2 or NME1 or NME2 | - Closed in the default model.
MAR07890 | ADP + dCTP <-> ATP + dCDP | mitochondria | 2.7.4.6 | NME1-NME2 or NME3 or NME4 or NME5 or NME7 or AK9 or NME6 or NME1 or NME2 | -
MAR07893 | ADP + ITP -> ATP + IDP | nucleus | 2.7.4.6 | NME1-NME2 or NME1 or NME2 | - Closed in the default model.
MAR08083 | cGMP + H2O -> GMP + H+ | nucleus | 3.1.4.35 | PDE4A or PDE8A or PDE6C or PDE4C or PDE10A or PDE8B or PDE4D or PDE1A or PDE1B or PDE11A or PDE6A or PDE6B or IL18BP or PDE5A or PDE6H or PDE3B or PDE1C or PDE6D or PDE9A or PDE7B or PDE3A or PDE4B or PDE6G or PDE2A or PDE7A | - Closed in the default model.
MAR08085 | cGMP + H2O -> GMP + H+ | Golgi apparatus | 3.1.4.17 | PDE4A or PDE8A or PDE6C or PDE4C or PDE10A or PDE8B or PDE4D or PDE1A or PDE1B or PDE11A or PDE6A or PDE6B or IL18BP or PDE5A or PDE6H or PDE3B or PDE1C or PDE6D or PDE9A or PDE7B or PDE3A or PDE4B or PDE6G or PDE2A or PDE7A | - Closed in the default model.
MAR08087 | cAMP + H2O -> AMP + H+ | Golgi apparatus | 3.1.4.17 | PDE4A or PDE8A or PDE6C or PDE4C or PDE10A or PDE8B or PDE4D or PDE1A or PDE1B or PDE11A or PDE6A or PDE6B or IL18BP or PDE5A or PDE6H or PDE3B or PDE1C or PDE6D or PDE9A or PDE7B or PDE3A or PDE4B or PDE6G or PDE2A or PDE7A | - Closed in the default model.
MAR08443 | ADP-glucose + H2O -> AMP + glucose-1-phosphate + 2 H+ | cytosol | 3.6.1.13 | NUDT5 or ADPRM or NUDT9 | -
MAR08444 | ADP-mannose + H2O -> AMP + 2 H+ + mannose-1-phosphate | cytosol | 3.6.1.13 | NUDT5 or ADPRM or NUDT9 | -
MAR08445 | ATP + cytidine -> ADP + CMP + H+ | mitochondria | - | UCK1 or UCK2 or UCKL1 | -
MAR08446 | cytidine + H2O -> NH3 + uridine | nucleus | 3.5.4.5 | AICDA | - Closed in the default model.
MAR08461 | dCDP + GDP -> dCMP + GTP | cytosol | 2.7.4.3 | AK5 | - Closed in the default model.
MAR08473 | deoxyadenosine + H2O -> deoxyinosine + NH3 | extracellular | 3.5.4.4 | ADA | -
MAR08474 | ATP + 2 H2O -> AMP + 2 H+ + 2 Pi | extracellular | 3.6.1.5, 3.6.1.6, 3.6.1.42 | ENTPD2 or ENTPD1 or ENTPD3 or CANT1 or ENTPD5 or ENTPD8 or ENTPD4 or ENTPD6 | - Closed in the default model.
MAR08477 | ADP + dCMP + H+ <-> ATP + deoxycytidine | mitochondria | - | DCK | -
MAR08482 | H+ + NADPH + oxidized thioredoxin -> NADP+ + thioredoxin | mitochondria | 1.8.1.9 | TXNRD2 or TXNRD3 or TXNRD1 | - Closed in the default model.
MAR08483 | dUTP + H2O -> dUMP + H+ + PPi | nucleus | 3.6.1.23 | DUT | -
MAR08485 | H2O + UDP -> H+ + Pi + UMP | Golgi apparatus | 3.6.1.6 | CANT1 or ENTPD4 or ENTPD6 | -
MAR08486 | adenosine + Pi <-> adenine + ribose-1-phosphate | cytosol | 2.4.2.1 | PNP | -
MAR08487 | H2O + UMP -> Pi + uridine | extracellular | 3.1.3.5 | NT5C3A or NT5E | -
MAR08488 | H2O + XTP -> H+ + PPi + xanthosine-5-phosphate | cytosol | 3.6.1.19 | ITPA | -
MAR08489 | H2O + ITP -> H+ + IMP + PPi | cytosol | 3.6.1.19 | ITPA | -
MAR04640 | ATP + dUMP -> ADP + dUDP | mitochondria | 2.7.4.4, 2.7.4.9 | DTYMK | 13363863, 13363863
MAR06625 | ATP + deoxyuridine -> ADP + dUMP + H+ | mitochondria | 2.7.1.21 | TK2 | -
MAR06626 | dUMP + H2O -> deoxyuridine + Pi | mitochondria | 3.1.3.- | NT5C or NT5M | -

Genes: DUT, ITPA, CMPK1, DTYMK, ENTPD1, ENTPD3, ENTPD8, CMPK2, TK1, ADK, DCK, ENTPD2, DNM2, DNM1L, EEF1A2, DNM1, EFL1, EEF1A1, GFM2, EEF2, GFM1, CANT1, TUFM, ENTPD5, ENTPD4, ENTPD6, DNM3, UCK1, UCK2, UCKL1, PAPSS1, PAPSS2, TK2, DCTD, DCTPP1, DGUOK, ADA, UPP2, UPP1, GART, NT5C, NT5M, POLE4, POLE3, POLD1, POLD3, POLD2, POLD4, POLA2, POLA1, POLE2, POLE, REV3L, POLQ, POLB, POLI, RFC5, TENT4A, POLK, POLM, POLN, MYBBP1A, POLG, POLL, POLH, POLG2, POLR3G, POLR3GL, PAPOLA, PAPOLG, TENT2, PAPOLB, TUT7, TUT4, TUT1, POLR2J, POLR3B, POLR2B, POLR3E, POLR1H, POLR1A, POLR2E, POLRMT, POLR2F, POLR3H, POLR2C, POLR2I, MTPAP, POLR1B, POLR3F, POLR1E, POLR2D, POLR2K, POLR3A, POLR3K, POLR2H, POLR2G, POLR3D, POLR1C, POLR2L, POLR2A, POLR3C, POLR1D, RAD1, RAD9A, ATRIP, TREX2, TREX1, NT5C2, NT5C1A, NT5C3A, NT5E, NT5C3B, NT5C1B, NT5C1B-RDH14, AK5, AK3, NME1-NME2, NME3, NME4, NME5, NME7, NME6, NME1, NME2, AK9, PDE4A, PDE8A, PDE6C, PDE4C, PDE10A, PDE8B, PDE4D, PDE1A, PDE1B, PDE11A, PDE6A, PDE6B, IL18BP, PDE5A, PDE6H, PDE3B, PDE1C, PDE6D, PDE9A, PDE7B, PDE3A, PDE4B, PDE6G, PDE2A, PDE7A, NUDT5, ADPRM, NUDT9, AICDA, TXNRD2, TXNRD3, TXNRD1, PNP

Subsystem: Nucleotide metabolism